bin32.mdl (vicru93/Community-scale-metabolic-modelling-in-AD): Reactions with no subsystem
Organism: an organism or community that the file does not name
79 reactions and 224 genes.

reaction | equation | compartment | EC | gene rule | PMID
FACOAL160(ISO) | ATP + CoA + fa6 -> PPi + AMP + fa6coa | cytosol | 6.2.1.3 | bin32.fa_assembly.RAST.CDS.1728_mRNA and bin32.fa_assembly.RAST.CDS.1728 | -
isohexadecanoyl-1-acylglycerol-3-phosphate O-acyltransferase | fa6coa + 1-isohexadecanoyl-sn-glycerol 3-phosphate -> CoA + H+ + 1,2-diisohexadecanoyl-sn-glycerol 3-phosphate | cytosol | 2.3.1.51 | bin32.fa_assembly.RAST.CDS.1289 | -
isohexadecanoyl-phosphatidate cytidylyltransferase | CTP + 1,2-diisohexadecanoyl-sn-glycerol 3-phosphate -> PPi + H+ + CDP-1,2-diisohexadecanoylglycerol | cytosol | 2.7.7.41 | bin32.fa_assembly.RAST.CDS.1800_mRNA and bin32.fa_assembly.RAST.CDS.1800 | -
isohexadecanoyl-CDPdiacylglycerol:sn-glycerol-3-phosphate 3-phosphatidyltransferase | Glycerol-3-phosphate + CDP-1,2-diisohexadecanoylglycerol <-> CMP + Diisohexadecanoylphosphatidylglycerophosphate | cytosol | 2.7.8.5 | bin32.fa_assembly.RAST.CDS.1058 and bin32.fa_assembly.RAST.CDS.1420 and bin32.fa_assembly.RAST.CDS.1058_mRNA and bin32.fa_assembly.RAST.CDS.1420_mRNA | -
Gly-Phe aminopeptidase | H2O + Gly-Phe <-> Glycine + L-Phenylalanine | cytosol | 3.4.11.2 | (bin32.fa_assembly.RAST.CDS.2060_mRNA and bin32.fa_assembly.RAST.CDS.2060) or (bin32.fa_assembly.RAST.CDS.213_mRNA and bin32.fa_assembly.RAST.CDS.213) | -
aminopeptidase | H2O + L-alanylglycine <-> Glycine + L-Alanine | cytosol | 3.4.13.18 | (bin32.fa_assembly.RAST.CDS.2060_mRNA and bin32.fa_assembly.RAST.CDS.2060) or (bin32.fa_assembly.RAST.CDS.213_mRNA and bin32.fa_assembly.RAST.CDS.213) | -
Gly-Try aminopeptidase | H2O + Gly-Tyr <-> Glycine + L-Tyrosine | cytosol | 3.4.11.2 | (bin32.fa_assembly.RAST.CDS.2060_mRNA and bin32.fa_assembly.RAST.CDS.2060) or (bin32.fa_assembly.RAST.CDS.213_mRNA and bin32.fa_assembly.RAST.CDS.213) | -
aminopeptidase | H2O + Gly-Gln <-> Glycine + L-Glutamine | cytosol | 3.4.13.18 | (bin32.fa_assembly.RAST.CDS.2060_mRNA and bin32.fa_assembly.RAST.CDS.2060) or (bin32.fa_assembly.RAST.CDS.213_mRNA and bin32.fa_assembly.RAST.CDS.213) | -
Gly-Cys aminopeptidase | H2O + Gly-Cys <-> Glycine + L-Cysteine | cytosol | 3.4.11.2 | (bin32.fa_assembly.RAST.CDS.2060_mRNA and bin32.fa_assembly.RAST.CDS.2060) or (bin32.fa_assembly.RAST.CDS.213_mRNA and bin32.fa_assembly.RAST.CDS.213) | -
Protein synthesis (B. subtilis) | 0.388589 L-Glutamate + 27.685 H2O + 35.595 ATP + 0.904338 Glycine + 0.759012 L-Alanine + 0.506271 L-Lysine + 0.356206 L-Aspartate + 0.437557 L-Arginine + 0.388589 L-Glutamine + 0.318295 L-Serine + 0.226677 L-Methionine + 0.0837204 L-Tryptophan + 0.274066 L-Phenylalanine + 0.21404 L-Tyrosine + 0.135058 L-Cysteine + 0.665814 L-Leucine + 0.140587 L-Histidine + 0.326983 L-Proline + 0.356206 L-Asparagine + 0.624744 L-Valine + 0.374372 L-Threonine + 0.428869 L-Isoleucine -> Protein + 35.595 ADP + 35.595 Phosphate + 35.595 H+ | cytosol | - | bin32.fa_assembly.RAST.CDS.1979_mRNA and bin32.fa_assembly.RAST.CDS.1940_mRNA and bin32.fa_assembly.RAST.CDS.748_mRNA and bin32.fa_assembly.RAST.CDS.2069 and bin32.fa_assembly.RAST.CDS.2068 and bin32.fa_assembly.RAST.CDS.1865 and bin32.fa_assembly.RAST.CDS.829_mRNA and bin32.fa_assembly.RAST.CDS.685_mRNA and bin32.fa_assembly.RAST.CDS.975 and bin32.fa_assembly.RAST.CDS.2067_mRNA and bin32.fa_assembly.RAST.CDS.685 and bin32.fa_assembly.RAST.CDS.1988 and bin32.fa_assembly.RAST.CDS.1412_mRNA and bin32.fa_assembly.RAST.CDS.75 and bin32.fa_assembly.RAST.CDS.1938 and bin32.fa_assembly.RAST.CDS.338 and bin32.fa_assembly.RAST.CDS.1720_mRNA and bin32.fa_assembly.RAST.CDS.1718_mRNA and bin32.fa_assembly.RAST.CDS.747_mRNA and bin32.fa_assembly.RAST.CDS.747 and bin32.fa_assembly.RAST.CDS.1_mRNA and bin32.fa_assembly.RAST.CDS.1719 and bin32.fa_assembly.RAST.CDS.2065_mRNA and bin32.fa_assembly.RAST.CDS.1625 and bin32.fa_assembly.RAST.CDS.1719_mRNA and bin32.fa_assembly.RAST.CDS.1412 and bin32.fa_assembly.RAST.CDS.1940 and bin32.fa_assembly.RAST.CDS.1987_mRNA and bin32.fa_assembly.RAST.CDS.2057 and bin32.fa_assembly.RAST.CDS.1213 and bin32.fa_assembly.RAST.CDS.838_mRNA and bin32.fa_assembly.RAST.CDS.769_mRNA and bin32.fa_assembly.RAST.CDS.1718 and bin32.fa_assembly.RAST.CDS.2068_mRNA and bin32.fa_assembly.RAST.CDS.1946 and bin32.fa_assembly.RAST.CDS.336_mRNA and bin32.fa_assembly.RAST.CDS.337_mRNA and bin32.fa_assembly.RAST.CDS.1643 and bin32.fa_assembly.RAST.CDS.2056 and bin32.fa_assembly.RAST.CDS.2141_mRNA and bin32.fa_assembly.RAST.CDS.1979 and bin32.fa_assembly.RAST.CDS.1581 and bin32.fa_assembly.RAST.CDS.2056_mRNA and bin32.fa_assembly.RAST.CDS.1 and bin32.fa_assembly.RAST.CDS.1047 and bin32.fa_assembly.RAST.CDS.1011 and bin32.fa_assembly.RAST.CDS.157 and bin32.fa_assembly.RAST.CDS.1010_mRNA and bin32.fa_assembly.RAST.CDS.1724 and bin32.fa_assembly.RAST.CDS.1047_mRNA and bin32.fa_assembly.RAST.CDS.2065 and bin32.fa_assembly.RAST.CDS.2054 and bin32.fa_assembly.RAST.CDS.153_mRNA and bin32.fa_assembly.RAST.CDS.2141 and bin32.fa_assembly.RAST.CDS.1722_mRNA and bin32.fa_assembly.RAST.CDS.2063 and bin32.fa_assembly.RAST.CDS.1011_mRNA and bin32.fa_assembly.RAST.CDS.2244 and bin32.fa_assembly.RAST.CDS.1720 and bin32.fa_assembly.RAST.CDS.153 and bin32.fa_assembly.RAST.CDS.829 and bin32.fa_assembly.RAST.CDS.2055 and bin32.fa_assembly.RAST.CDS.2066_mRNA and bin32.fa_assembly.RAST.CDS.2063_mRNA and bin32.fa_assembly.RAST.CDS.2066 and bin32.fa_assembly.RAST.CDS.337 and bin32.fa_assembly.RAST.CDS.1744 and bin32.fa_assembly.RAST.CDS.1717_mRNA and bin32.fa_assembly.RAST.CDS.700 and bin32.fa_assembly.RAST.CDS.338_mRNA and bin32.fa_assembly.RAST.CDS.748 and bin32.fa_assembly.RAST.CDS.1988_mRNA and bin32.fa_assembly.RAST.CDS.352_mRNA and bin32.fa_assembly.RAST.CDS.974_mRNA and bin32.fa_assembly.RAST.CDS.2055_mRNA and bin32.fa_assembly.RAST.CDS.301 and bin32.fa_assembly.RAST.CDS.2067 and bin32.fa_assembly.RAST.CDS.974 and bin32.fa_assembly.RAST.CDS.1002 and bin32.fa_assembly.RAST.CDS.1724_mRNA and bin32.fa_assembly.RAST.CDS.228 and bin32.fa_assembly.RAST.CDS.261_mRNA and bin32.fa_assembly.RAST.CDS.1987 and bin32.fa_assembly.RAST.CDS.839 and bin32.fa_assembly.RAST.CDS.228_mRNA and bin32.fa_assembly.RAST.CDS.769 and bin32.fa_assembly.RAST.CDS.261 and bin32.fa_assembly.RAST.CDS.341 and bin32.fa_assembly.RAST.CDS.1581_mRNA and bin32.fa_assembly.RAST.CDS.1722 and bin32.fa_assembly.RAST.CDS.839_mRNA and bin32.fa_assembly.RAST.CDS.838 and bin32.fa_assembly.RAST.CDS.2142 and bin32.fa_assembly.RAST.CDS.1625_mRNA and bin32.fa_assembly.RAST.CDS.336 and bin32.fa_assembly.RAST.CDS.2244_mRNA and bin32.fa_assembly.RAST.CDS.1721_mRNA and bin32.fa_assembly.RAST.CDS.157_mRNA and bin32.fa_assembly.RAST.CDS.484_mRNA and bin32.fa_assembly.RAST.CDS.1500 and bin32.fa_assembly.RAST.CDS.2135_mRNA and bin32.fa_assembly.RAST.CDS.1049 and bin32.fa_assembly.RAST.CDS.2121 and bin32.fa_assembly.RAST.CDS.1938_mRNA and bin32.fa_assembly.RAST.CDS.352 and bin32.fa_assembly.RAST.CDS.2135 and bin32.fa_assembly.RAST.CDS.1500_mRNA and bin32.fa_assembly.RAST.CDS.1723 and bin32.fa_assembly.RAST.CDS.2064 and bin32.fa_assembly.RAST.CDS.1711 and bin32.fa_assembly.RAST.CDS.1667 and bin32.fa_assembly.RAST.CDS.2064_mRNA and bin32.fa_assembly.RAST.CDS.2070 and bin32.fa_assembly.RAST.CDS.1981 and bin32.fa_assembly.RAST.CDS.1717 and bin32.fa_assembly.RAST.CDS.1926 and bin32.fa_assembly.RAST.CDS.2121_mRNA and bin32.fa_assembly.RAST.CDS.1010 and bin32.fa_assembly.RAST.CDS.1723_mRNA and bin32.fa_assembly.RAST.CDS.484 and bin32.fa_assembly.RAST.CDS.2070_mRNA and bin32.fa_assembly.RAST.CDS.1002_mRNA and bin32.fa_assembly.RAST.CDS.1213_mRNA and bin32.fa_assembly.RAST.CDS.1711_mRNA and bin32.fa_assembly.RAST.CDS.1865_mRNA and bin32.fa_assembly.RAST.CDS.1926_mRNA and bin32.fa_assembly.RAST.CDS.975_mRNA and bin32.fa_assembly.RAST.CDS.1721 and bin32.fa_assembly.RAST.CDS.1643_mRNA and bin32.fa_assembly.RAST.CDS.2142_mRNA and bin32.fa_assembly.RAST.CDS.700_mRNA | -
GramNegativeBiomass | 0.0121667 DNA + 0.544167 Protein + 0.191167 mRNA + 0.00160004 CoA + 0.00160004 ACP + 0.00160004 NAD + 0.00160004 NADP + 0.00160004 K+ + 0.00160004 Mg + 0.00160004 fe3 + 0.00160004 Ca2+ + 0.00160004 Cl- + 0.00160004 Co2+ + 0.00160004 Cu2+ + 0.00160004 FAD + 0.00160004 Fe2+ + 0.00160004 Mn2+ + 0.00160004 Sulfate + 0.00160004 Zn2+ + 0.00160004 Pyridoxal phosphate + 0.00160004 Riboflavin + 0.00160004 S-Adenosyl-L-methionine + 0.00160004 10-Formyltetrahydrofolate + 0.00160004 Tetrahydrofolate + 0.00160004 5-Methyltetrahydrofolate + 0.00160004 GSH + 0.00160004 Heme + 0.00160004 Siroheme + 0.00160004 Spermidine + 0.00160004 Putrescine + 0.00160004 TPP + 0.00160004 Ubiquinone-8 + 0.00160004 2-Demethylmenaquinone 8 + 0.00160004 Menaquinone 8 + 0.00160004 Calomide + 0.0248035 Stearoylcardiolipin (B. subtilis) + 0.0248035 Phosphatidylglycerol dioctadecanoyl + 0.0248035 phosphatidylethanolamine dioctadecanoyl + 0.0320793 Lauroyl-KDO2-lipid IV(A) + 0.0320793 Bactoprenyl diphosphate + 0.0320793 Peptidoglycan polymer (n subunits) + 40 ATP + 40 H2O -> 0.00160004 apo-ACP + 39.9984 Phosphate + 0.00160004 Dimethylbenzimidazole + 0.00160004 Cobinamide + 0.0320793 Peptidoglycan polymer (n-1 subunits) + 40 ADP + 40 H+ + Biomass | cytosol | - | - | -
Peptidoglycan subunit synthesis | Undecaprenyl-diphospho-N-acetylmuramoyl--N-acetylglucosamine-L-ala-D-glu-meso-2-6-diaminopimeloyl-D-ala-D-ala + Peptidoglycan polymer (n-1 subunits) <-> Bactoprenyl diphosphate + Peptidoglycan polymer (n subunits) | cytosol | - | bin32.fa_assembly.RAST.CDS.706 and bin32.fa_assembly.RAST.CDS.66 | -
Gly-Leu aminopeptidase | H2O + Gly-Leu <-> Glycine + L-Leucine | cytosol | 3.4.11.2 | (bin32.fa_assembly.RAST.CDS.2060_mRNA and bin32.fa_assembly.RAST.CDS.2060) or (bin32.fa_assembly.RAST.CDS.213_mRNA and bin32.fa_assembly.RAST.CDS.213) | -
aminopeptidase | H2O + Gly-Met <-> Glycine + L-Methionine | cytosol | 3.4.13.18 | (bin32.fa_assembly.RAST.CDS.2060_mRNA and bin32.fa_assembly.RAST.CDS.2060) or (bin32.fa_assembly.RAST.CDS.213_mRNA and bin32.fa_assembly.RAST.CDS.213) | -
methionyl aminopeptidase | H2O + gly-asn-L <-> Glycine + L-Asparagine | cytosol | - | (bin32.fa_assembly.RAST.CDS.2060_mRNA and bin32.fa_assembly.RAST.CDS.2060) or (bin32.fa_assembly.RAST.CDS.213_mRNA and bin32.fa_assembly.RAST.CDS.213) | -
methionyl aminopeptidase | H2O + H+ + met-L-ala-L <-> L-Alanine + L-Methionine | cytosol | - | (bin32.fa_assembly.RAST.CDS.2060_mRNA and bin32.fa_assembly.RAST.CDS.2060) or (bin32.fa_assembly.RAST.CDS.213_mRNA and bin32.fa_assembly.RAST.CDS.213) | -
methionyl aminopeptidase | H2O + ala-L-Thr-L <-> L-Alanine + L-Threonine | cytosol | - | (bin32.fa_assembly.RAST.CDS.2060_mRNA and bin32.fa_assembly.RAST.CDS.2060) or (bin32.fa_assembly.RAST.CDS.213_mRNA and bin32.fa_assembly.RAST.CDS.213) | -
aminopeptidase | H2O + Ala-Gln <-> L-Alanine + L-Glutamine | cytosol | 3.4.13.18 | bin32.fa_assembly.RAST.CDS.213_mRNA and bin32.fa_assembly.RAST.CDS.213 | -
methionyl aminopeptidase | H2O + ala-L-glu-L <-> L-Glutamate + L-Alanine | cytosol | - | (bin32.fa_assembly.RAST.CDS.2060_mRNA and bin32.fa_assembly.RAST.CDS.2060) or (bin32.fa_assembly.RAST.CDS.213_mRNA and bin32.fa_assembly.RAST.CDS.213) | -
10-Formyltetrahydrofolate:L-glutamate ligase (ADP-forming) | ATP + L-Glutamate + 10-Formyltetrahydrofolate -> ADP + Phosphate + H+ + 10-Formyl-THF-L-glutamate | cytosol | 6.3.2.12, 6.3.2.17 | bin32.fa_assembly.RAST.CDS.1395 | -
aminopeptidase | H2O + ala-L-asp-L <-> L-Alanine + L-Aspartate | cytosol | 3.4.13.18 | (bin32.fa_assembly.RAST.CDS.2060_mRNA and bin32.fa_assembly.RAST.CDS.2060) or (bin32.fa_assembly.RAST.CDS.213_mRNA and bin32.fa_assembly.RAST.CDS.213) | -
aminopeptidase | H2O + Ala-His <-> L-Alanine + L-Histidine | cytosol | 3.4.13.18 | (bin32.fa_assembly.RAST.CDS.2060_mRNA and bin32.fa_assembly.RAST.CDS.2060) or (bin32.fa_assembly.RAST.CDS.213_mRNA and bin32.fa_assembly.RAST.CDS.213) | -
L-Aspartate:ammonia ligase (ADP-forming) | ATP + NH3 + L-Aspartate -> ADP + Phosphate + H+ + L-Asparagine | cytosol | 6.3.1.4 | - | -
NAD kinase (dTTP) | NAD + TTP -> NADP + H+ + dTDP | cytosol | 2.7.1.23 | bin32.fa_assembly.RAST.CDS.1126_mRNA and bin32.fa_assembly.RAST.CDS.1126 | -
methionyl aminopeptidase | H2O + gly-pro-L -> Glycine + L-Proline | cytosol | - | (bin32.fa_assembly.RAST.CDS.2060_mRNA and bin32.fa_assembly.RAST.CDS.2060) or (bin32.fa_assembly.RAST.CDS.213_mRNA and bin32.fa_assembly.RAST.CDS.213) | -
FACOAL150(anteiso) | ATP + CoA + fa4 -> PPi + AMP + fa4coa | cytosol | 6.2.1.3 | bin32.fa_assembly.RAST.CDS.1728_mRNA and bin32.fa_assembly.RAST.CDS.1728 | -
anteisopentadecanoyl-1-acylglycerol-3-phosphate O-acyltransferase | fa4coa + 1-anteisopentadecanoyl-sn-glycerol 3-phosphate -> CoA + H+ + 1,2-dianteisopentadecanoyl-sn-glycerol 3-phosphate | cytosol | 2.3.1.51 | bin32.fa_assembly.RAST.CDS.1289 | -
anteisopentadecanoyl-phosphatidate cytidylyltransferase | CTP + 1,2-dianteisopentadecanoyl-sn-glycerol 3-phosphate -> PPi + H+ + CDP-1,2-dianteisopentadecanoylglycerol | cytosol | 2.7.7.41 | bin32.fa_assembly.RAST.CDS.1800_mRNA and bin32.fa_assembly.RAST.CDS.1800 | -
anteisopentadecanoyl-CDPdiacylglycerol:sn-glycerol-3-phosphate 3-phosphatidyltransferase | Glycerol-3-phosphate + CDP-1,2-dianteisopentadecanoylglycerol <-> CMP + Dianteisopentadecanoylphosphatidylglycerophosphate | cytosol | 2.7.8.5 | bin32.fa_assembly.RAST.CDS.1058 and bin32.fa_assembly.RAST.CDS.1420 and bin32.fa_assembly.RAST.CDS.1058_mRNA and bin32.fa_assembly.RAST.CDS.1420_mRNA | -
stearoyl-1-acylglycerol-3-phosphate O-acyltransferase | H+ + strcoa + 1-octadecanoyl-sn-glycerol 3-phosphate -> CoA + 1,2-dioctadecanoyl-sn-glycerol 3-phosphate | cytosol | 2.3.1.51 | bin32.fa_assembly.RAST.CDS.1289 | -
aminopeptidase | H2O + Ala-Leu -> L-Alanine + L-Leucine | cytosol | 3.4.13.18 | (bin32.fa_assembly.RAST.CDS.2060_mRNA and bin32.fa_assembly.RAST.CDS.2060) or (bin32.fa_assembly.RAST.CDS.213_mRNA and bin32.fa_assembly.RAST.CDS.213) | -
FACOAL170(anteiso) | ATP + CoA + fa12 -> PPi + AMP + fa12coa | cytosol | 6.2.1.3 | bin32.fa_assembly.RAST.CDS.1728_mRNA and bin32.fa_assembly.RAST.CDS.1728 | -
anteisoheptadecanoyl-1-acylglycerol-3-phosphate O-acyltransferase | fa12coa + 1-anteisoheptadecanoyl-sn-glycerol 3-phosphate -> CoA + H+ + 1,2-dianteisoheptadecanoyl-sn-glycerol 3-phosphate | cytosol | 2.3.1.51 | bin32.fa_assembly.RAST.CDS.1289 | -
anteisoheptadecanoyl-phosphatidate cytidylyltransferase | CTP + 1,2-dianteisoheptadecanoyl-sn-glycerol 3-phosphate -> PPi + H+ + CDP-1,2-dianteisoheptadecanoylglycerol | cytosol | 2.7.7.41 | bin32.fa_assembly.RAST.CDS.1800_mRNA and bin32.fa_assembly.RAST.CDS.1800 | -
anteisoheptadecanoyl-CDPdiacylglycerol:sn-glycerol-3-phosphate 3-phosphatidyltransferase | Glycerol-3-phosphate + CDP-1,2-dianteisoheptadecanoylglycerol <-> CMP + Dianteisoheptadecanoylphosphatidylglycerophosphate | cytosol | 2.7.8.5 | bin32.fa_assembly.RAST.CDS.1058 and bin32.fa_assembly.RAST.CDS.1420 and bin32.fa_assembly.RAST.CDS.1058_mRNA and bin32.fa_assembly.RAST.CDS.1420_mRNA | -
dTDP-6-deoxy-L-mannose:NADP+ 4-oxidoreductase | NADP + GDP-L-rhamnose <-> NADPH + H+ + GDP-4-oxo-L-rhamnose | cytosol | 1.1.1.133 | bin32.fa_assembly.RAST.CDS.653 and bin32.fa_assembly.RAST.CDS.653_mRNA | -
DNA synthesis | 0.516638 dATP + 0.516638 dGTP + 0.516638 dCTP + 0.516638 TTP -> DNA + 2.06655 PPi | cytosol | - | bin32.fa_assembly.RAST.CDS.1405 and bin32.fa_assembly.RAST.CDS.25 and bin32.fa_assembly.RAST.CDS.342 and bin32.fa_assembly.RAST.CDS.1790 and bin32.fa_assembly.RAST.CDS.1405_mRNA and bin32.fa_assembly.RAST.CDS.166_mRNA and bin32.fa_assembly.RAST.CDS.291_mRNA and bin32.fa_assembly.RAST.CDS.1931_mRNA and bin32.fa_assembly.RAST.CDS.291 and bin32.fa_assembly.RAST.CDS.1931 and bin32.fa_assembly.RAST.CDS.147_mRNA and bin32.fa_assembly.RAST.CDS.1025_mRNA and bin32.fa_assembly.RAST.CDS.1048 and bin32.fa_assembly.RAST.CDS.127 and bin32.fa_assembly.RAST.CDS.998_mRNA and bin32.fa_assembly.RAST.CDS.998 and bin32.fa_assembly.RAST.CDS.342_mRNA and bin32.fa_assembly.RAST.CDS.895 and bin32.fa_assembly.RAST.CDS.166 and bin32.fa_assembly.RAST.CDS.292_mRNA and bin32.fa_assembly.RAST.CDS.1026 and bin32.fa_assembly.RAST.CDS.1790_mRNA and bin32.fa_assembly.RAST.CDS.2120_mRNA and bin32.fa_assembly.RAST.CDS.1804 and bin32.fa_assembly.RAST.CDS.147 and bin32.fa_assembly.RAST.CDS.127_mRNA and bin32.fa_assembly.RAST.CDS.25_mRNA and bin32.fa_assembly.RAST.CDS.69 and bin32.fa_assembly.RAST.CDS.1930_mRNA and bin32.fa_assembly.RAST.CDS.1025 and bin32.fa_assembly.RAST.CDS.292 and bin32.fa_assembly.RAST.CDS.1026_mRNA and bin32.fa_assembly.RAST.CDS.833 and bin32.fa_assembly.RAST.CDS.2120 and bin32.fa_assembly.RAST.CDS.1930 and bin32.fa_assembly.RAST.CDS.833_mRNA and bin32.fa_assembly.RAST.CDS.1048_mRNA and bin32.fa_assembly.RAST.CDS.69_mRNA and bin32.fa_assembly.RAST.CDS.1804_mRNA and bin32.fa_assembly.RAST.CDS.895_mRNA | -
FACOAL140(ISO) | ATP + CoA + fa1 -> PPi + AMP + fa1coa | cytosol | 6.2.1.3 | bin32.fa_assembly.RAST.CDS.1728_mRNA and bin32.fa_assembly.RAST.CDS.1728 | -
isotetradecanoyl-1-acylglycerol-3-phosphate O-acyltransferase | fa1coa + 1-isotetradecanoyl-sn-glycerol 3-phosphate -> CoA + H+ + 1,2-diisotetradecanoyl-sn-glycerol 3-phosphate | cytosol | 2.3.1.51 | bin32.fa_assembly.RAST.CDS.1289 | -
isotetradecanoyl-phosphatidate cytidylyltransferase | CTP + 1,2-diisotetradecanoyl-sn-glycerol 3-phosphate -> PPi + H+ + CDP-1,2-diisotetradecanoylglycerol | cytosol | 2.7.7.41 | bin32.fa_assembly.RAST.CDS.1800_mRNA and bin32.fa_assembly.RAST.CDS.1800 | -
isotetradecanoyl-CDPdiacylglycerol:sn-glycerol-3-phosphate 3-phosphatidyltransferase | Glycerol-3-phosphate + CDP-1,2-diisotetradecanoylglycerol <-> CMP + Diisotetradecanoylphosphatidylglycerophosphate | cytosol | 2.7.8.5 | bin32.fa_assembly.RAST.CDS.1058 and bin32.fa_assembly.RAST.CDS.1420 and bin32.fa_assembly.RAST.CDS.1058_mRNA and bin32.fa_assembly.RAST.CDS.1420_mRNA | -
beta-glucosidase (methyl-alpha-D-glucoside) | H2O + alpha-Methyl-D-glucoside <-> D-Glucose + Methanol | cytosol | 3.2.1.21 | bin32.fa_assembly.RAST.CDS.795_mRNA and bin32.fa_assembly.RAST.CDS.1598 and bin32.fa_assembly.RAST.CDS.1598_mRNA and bin32.fa_assembly.RAST.CDS.795 | -
beta-glucosidase | H2O + beta-Methylglucoside <-> D-Glucose + Methanol | cytosol | 3.2.1.21 | bin32.fa_assembly.RAST.CDS.795_mRNA and bin32.fa_assembly.RAST.CDS.1598 and bin32.fa_assembly.RAST.CDS.1598_mRNA and bin32.fa_assembly.RAST.CDS.795 | -
peptide-methionine:thioredoxin-disulfide S-oxidoreductase | H2O + trdox + Peptide-L-methionine <-> trdrd + Peptide-L-methionine (R)-S-oxide | cytosol | 1.8.4.12 | bin32.fa_assembly.RAST.CDS.1897 | -
FACOAL170(ISO) | ATP + CoA + fa11 -> PPi + AMP + fa11coa | cytosol | 6.2.1.3 | bin32.fa_assembly.RAST.CDS.1728_mRNA and bin32.fa_assembly.RAST.CDS.1728 | -
isoheptadecanoyl-1-acylglycerol-3-phosphate O-acyltransferase | fa11coa + 1-isoheptadecanoyl-sn-glycerol 3-phosphate -> CoA + H+ + 1,2-diisoheptadecanoyl-sn-glycerol 3-phosphate | cytosol | 2.3.1.51 | bin32.fa_assembly.RAST.CDS.1289 | -
isoheptadecanoyl-phosphatidate cytidylyltransferase | CTP + 1,2-diisoheptadecanoyl-sn-glycerol 3-phosphate -> PPi + H+ + CDP-1,2-diisoheptadecanoylglycerol | cytosol | 2.7.7.41 | bin32.fa_assembly.RAST.CDS.1800_mRNA and bin32.fa_assembly.RAST.CDS.1800 | -
isoheptadecanoyl-CDPdiacylglycerol:sn-glycerol-3-phosphate 3-phosphatidyltransferase | Glycerol-3-phosphate + CDP-1,2-diisoheptadecanoylglycerol <-> CMP + Diisoheptadecanoylphosphatidylglycerophosphate | cytosol | 2.7.8.5 | bin32.fa_assembly.RAST.CDS.1058 and bin32.fa_assembly.RAST.CDS.1420 and bin32.fa_assembly.RAST.CDS.1058_mRNA and bin32.fa_assembly.RAST.CDS.1420_mRNA | -
FACOAL150(ISO) | ATP + CoA + fa3 -> PPi + AMP + fa3coa | cytosol | 6.2.1.3 | bin32.fa_assembly.RAST.CDS.1728_mRNA and bin32.fa_assembly.RAST.CDS.1728 | -
isopentadecanoyl-1-acylglycerol-3-phosphate O-acyltransferase | fa3coa + 1-isopentadecanoyl-sn-glycerol 3-phosphate -> CoA + H+ + 1,2-diisopentadecanoyl-sn-glycerol 3-phosphate | cytosol | 2.3.1.51 | bin32.fa_assembly.RAST.CDS.1289 | -
isopentadecanoyl-phosphatidate cytidylyltransferase | CTP + 1,2-diisopentadecanoyl-sn-glycerol 3-phosphate -> PPi + H+ + CDP-1,2-diisopentadecanoylglycerol | cytosol | 2.7.7.41 | bin32.fa_assembly.RAST.CDS.1800_mRNA and bin32.fa_assembly.RAST.CDS.1800 | -
isopentadecanoyl-CDPdiacylglycerol:sn-glycerol-3-phosphate 3-phosphatidyltransferase | Glycerol-3-phosphate + CDP-1,2-diisopentadecanoylglycerol <-> CMP + Diisopentadecanoylphosphatidylglycerophosphate | cytosol | 2.7.8.5 | bin32.fa_assembly.RAST.CDS.1058 and bin32.fa_assembly.RAST.CDS.1420 and bin32.fa_assembly.RAST.CDS.1058_mRNA and bin32.fa_assembly.RAST.CDS.1420_mRNA | -
myristoyl-1-acylglycerol-3-phosphate O-acyltransferase | H+ + Myristoyl-CoA + 1-tetradecanoyl-sn-glycerol 3-phosphate -> CoA + 1,2-ditetradecanoyl-sn-glycerol 3-phosphate | cytosol | 2.3.1.51 | bin32.fa_assembly.RAST.CDS.1289 | -
1,4-alpha-glucan-branching enzyme | Phosphate + Glycogen <-> Glucose-1-phosphate + glycogen(n-1) | cytosol | - | bin32.fa_assembly.RAST.CDS.471_mRNA and bin32.fa_assembly.RAST.CDS.471 | -
mRNA synthesis | 0.524496 ATP + 0.644609 GTP + 0.400378 CTP + 0.432409 UTP -> mRNA + 2.00189 PPi | cytosol | - | bin32.fa_assembly.RAST.CDS.1902 and bin32.fa_assembly.RAST.CDS.1980_mRNA and bin32.fa_assembly.RAST.CDS.68 and bin32.fa_assembly.RAST.CDS.981 and bin32.fa_assembly.RAST.CDS.148 and bin32.fa_assembly.RAST.CDS.148_mRNA and bin32.fa_assembly.RAST.CDS.1588_mRNA and bin32.fa_assembly.RAST.CDS.982 and bin32.fa_assembly.RAST.CDS.334_mRNA and bin32.fa_assembly.RAST.CDS.982_mRNA and bin32.fa_assembly.RAST.CDS.334 and bin32.fa_assembly.RAST.CDS.1980 and bin32.fa_assembly.RAST.CDS.68_mRNA and bin32.fa_assembly.RAST.CDS.1902_mRNA and bin32.fa_assembly.RAST.CDS.981_mRNA and bin32.fa_assembly.RAST.CDS.1588 | -
Cystathionine L-homocysteine-lyase (deaminating) | H2O + Cystathionine -> NH3 + Pyruvate + Homocysteine | cytosol | 4.4.1.8 | bin32.fa_assembly.RAST.CDS.267 and bin32.fa_assembly.RAST.CDS.267_mRNA | -
palmitoyl-1-acylglycerol-3-phosphate O-acyltransferase | Palmitoyl-CoA + 1-hexadecanoyl-sn-glycerol 3-phosphate -> CoA + 1,2-dihexadecanoyl-sn-glycerol 3-phosphate | cytosol | 2.3.1.51 | bin32.fa_assembly.RAST.CDS.1289 | -
trans,trans,cis-geranylgeranyl-diphosphate:isopentenyl-diphosphategeranylgeranylcistransferase | Isopentenyldiphosphate + trans,trans,cis-Geranylgeranyl diphosphate -> PPi + H+ + ditrans,dicis-Pentaprenyl diphosphate | cytosol | 2.5.1.-, 2.5.1.31 | bin32.fa_assembly.RAST.CDS.1799_mRNA and bin32.fa_assembly.RAST.CDS.1799 | -
ditrans,dicis-pentaprenyl-diphosphate:isopentenyl-diphosphatepentaprenylcistransferase | Isopentenyldiphosphate + ditrans,dicis-Pentaprenyl diphosphate -> PPi + H+ + ditrans,tricis-Hexaprenyl diphosphate | cytosol | 2.5.1.-, 2.5.1.31 | bin32.fa_assembly.RAST.CDS.1799_mRNA and bin32.fa_assembly.RAST.CDS.1799 | -
ditrans,tricis-hexaprenyl-diphosphate:isopentenyl-diphosphatehexaprenylcistransferase | Isopentenyldiphosphate + ditrans,tricis-Hexaprenyl diphosphate -> PPi + H+ + ditrans,tetracis-Heptaprenyl diphosphate | cytosol | 2.5.1.-, 2.5.1.31 | bin32.fa_assembly.RAST.CDS.1799_mRNA and bin32.fa_assembly.RAST.CDS.1799 | -
ditrans,tetracis-heptaprenyl-diphosphate:isopentenyl-diphosphateheptaprenylcistransferase | Isopentenyldiphosphate + ditrans,tetracis-Heptaprenyl diphosphate -> PPi + H+ + ditrans,pentacis-Octaprenyl diphosphate | cytosol | 2.5.1.-, 2.5.1.31 | bin32.fa_assembly.RAST.CDS.1799_mRNA and bin32.fa_assembly.RAST.CDS.1799 | -
ditrans,pentacis-octaprenyl-diphosphate:isopentenyl-diphosphateoctaprenylcistransferase | Isopentenyldiphosphate + ditrans,pentacis-Octaprenyl diphosphate -> PPi + H+ + ditrans,hexacis-Nonaprenyl diphosphate | cytosol | 2.5.1.-, 2.5.1.31 | bin32.fa_assembly.RAST.CDS.1799_mRNA and bin32.fa_assembly.RAST.CDS.1799 | -
ditrans,hexacis-nonaprenyl-diphosphate:isopentenyl-diphosphatenonaprenylcistransferase | Isopentenyldiphosphate + ditrans,hexacis-Nonaprenyl diphosphate -> PPi + H+ + all trans Decaprenyl diphosphate | cytosol | 2.5.1.-, 2.5.1.31 | bin32.fa_assembly.RAST.CDS.1799_mRNA and bin32.fa_assembly.RAST.CDS.1799 | -
di-trans,poly-cis-decaprenyl-diphosphate:isopentenyl-diphosphate undecaprenylcistransferase | Isopentenyldiphosphate + all trans Decaprenyl diphosphate -> PPi + H+ + Bactoprenyl diphosphate | cytosol | 2.5.1.-, 2.5.1.31 | bin32.fa_assembly.RAST.CDS.1799_mRNA and bin32.fa_assembly.RAST.CDS.1799 | -
rxn04132 | H2O + 5-Hydroxyisourate -> CO2 + H+ + (R)-Allantoin | cytosol | - | - | -
rxn04133 | H2O + 5-Hydroxyisourate -> CO2 + H+ + Allantoin | cytosol | - | - | -
RXN-13329 | NH3 + Glyoxalate -> H2O + Iminoglycine | cytosol | - | - | -
Spermidine synthase | S-Adenosyl-L-methionine + Putrescine -> CO2 + 5-Methylthioadenosine + Spermidine | cytosol | - | - | -
2-Methylpropanoyl-CoA CoA-carbonylmutase | Butyryl-CoA -> Isobutyryl-CoA | cytosol | 5.4.99.13 | - | -
[Acyl-carrier-protein] acetyltransferase | Myristoyl-CoA + ACP -> CoA + Myristoyl-ACP | cytosol | - | - | -
Myristoyl-[acyl-carrier protein] synthase | NAD + Myristoyl-ACP -> NADH + 2 H+ + Tetradecenoyl-ACP | cytosol | - | - | -
(3R)-3-Hydroxypalmitoyl-[acyl-carrier-protein] hydro-lyase | H2O + Tetradecenoyl-ACP -> HMA | cytosol | - | - | -
rxn12008 | Isopentenyldiphosphate + all-trans-Heptaprenyl diphosphate -> Farnesylfarnesylgeraniol + PPi + H+ | cytosol | 2.5.1.- | - | -
stearoyl-cardiolipin synthase | 2 Phosphatidylglycerol dioctadecanoyl -> Glycerol + Stearoylcardiolipin (B. subtilis) | cytosol | - | - | -
acetyl-phosphate ammonia:thioredoxin disulfide oxidoreductase(glycine-forming) | H2O + NH3 + Acetylphosphate + trdox -> Phosphate + Glycine + H+ + trdrd | cytosol | 1.21.4.2 | - | -
menaquinone biosynthesis protein-related | 2-Oxoglutarate + H+ + Isochorismate -> SHCHC + CO2 + Pyruvate | cytosol | 4.1.1.71, 4.1.3.-, 2.5.1.64 | - | -
Hexadecanoyl-[acyl-carrier protein]:malonyl-CoA  C-acyltransferase | NADH + H+ + Hexadecenoyl-ACP -> NAD + Palmitoyl-ACP | cytosol | - | - | -
3-(indol-3-yl)pyruvate:ferredoxin oxidoreductase (decarboxylating,CoA-indole-acetylating) | CoA + Indolepyruvate + Oxidizedferredoxin <-> CO2 + S-2-(Indol-3-yl)acetyl-CoA + Reducedferredoxin | cytosol | 1.2.7.8 | bin32.fa_assembly.RAST.CDS.268_mRNA and bin32.fa_assembly.RAST.CDS.269_mRNA and bin32.fa_assembly.RAST.CDS.268 and bin32.fa_assembly.RAST.CDS.269 | -
hydrogen:ferredoxin oxidoreductase | 2 H+ + 2 Reducedferredoxin <-> 2 Oxidizedferredoxin + H2 | cytosol | 1.12.7.2, 1.12.99.- | bin32.fa_assembly.RAST.CDS.2147 and bin32.fa_assembly.RAST.CDS.2147_mRNA | -

Genes: bin32.fa_assembly.RAST.CDS.1728_mRNA, bin32.fa_assembly.RAST.CDS.1728, bin32.fa_assembly.RAST.CDS.1395, bin32.fa_assembly.RAST.CDS.1058, bin32.fa_assembly.RAST.CDS.1420, bin32.fa_assembly.RAST.CDS.1058_mRNA, bin32.fa_assembly.RAST.CDS.1420_mRNA, bin32.fa_assembly.RAST.CDS.1800_mRNA, bin32.fa_assembly.RAST.CDS.1800, bin32.fa_assembly.RAST.CDS.1289, bin32.fa_assembly.RAST.CDS.2060_mRNA, bin32.fa_assembly.RAST.CDS.2060, bin32.fa_assembly.RAST.CDS.213_mRNA, bin32.fa_assembly.RAST.CDS.213, bin32.fa_assembly.RAST.CDS.1126_mRNA, bin32.fa_assembly.RAST.CDS.1126, bin32.fa_assembly.RAST.CDS.1799_mRNA, bin32.fa_assembly.RAST.CDS.1799, bin32.fa_assembly.RAST.CDS.1979_mRNA, bin32.fa_assembly.RAST.CDS.1940_mRNA, bin32.fa_assembly.RAST.CDS.748_mRNA, bin32.fa_assembly.RAST.CDS.2069, bin32.fa_assembly.RAST.CDS.2068, bin32.fa_assembly.RAST.CDS.1865, bin32.fa_assembly.RAST.CDS.829_mRNA, bin32.fa_assembly.RAST.CDS.685_mRNA, bin32.fa_assembly.RAST.CDS.975, bin32.fa_assembly.RAST.CDS.2067_mRNA, bin32.fa_assembly.RAST.CDS.685, bin32.fa_assembly.RAST.CDS.1988, bin32.fa_assembly.RAST.CDS.1412_mRNA, bin32.fa_assembly.RAST.CDS.75, bin32.fa_assembly.RAST.CDS.1938, bin32.fa_assembly.RAST.CDS.338, bin32.fa_assembly.RAST.CDS.1720_mRNA, bin32.fa_assembly.RAST.CDS.1718_mRNA, bin32.fa_assembly.RAST.CDS.747_mRNA, bin32.fa_assembly.RAST.CDS.747, bin32.fa_assembly.RAST.CDS.1_mRNA, bin32.fa_assembly.RAST.CDS.1719, bin32.fa_assembly.RAST.CDS.2065_mRNA, bin32.fa_assembly.RAST.CDS.1625, bin32.fa_assembly.RAST.CDS.1719_mRNA, bin32.fa_assembly.RAST.CDS.1412, bin32.fa_assembly.RAST.CDS.1940, bin32.fa_assembly.RAST.CDS.1987_mRNA, bin32.fa_assembly.RAST.CDS.2057, bin32.fa_assembly.RAST.CDS.1213, bin32.fa_assembly.RAST.CDS.838_mRNA, bin32.fa_assembly.RAST.CDS.769_mRNA, bin32.fa_assembly.RAST.CDS.1718, bin32.fa_assembly.RAST.CDS.2068_mRNA, bin32.fa_assembly.RAST.CDS.1946, bin32.fa_assembly.RAST.CDS.336_mRNA, bin32.fa_assembly.RAST.CDS.337_mRNA, bin32.fa_assembly.RAST.CDS.1643, bin32.fa_assembly.RAST.CDS.2056, bin32.fa_assembly.RAST.CDS.2141_mRNA, bin32.fa_assembly.RAST.CDS.1979, bin32.fa_assembly.RAST.CDS.1581, bin32.fa_assembly.RAST.CDS.2056_mRNA, bin32.fa_assembly.RAST.CDS.1, bin32.fa_assembly.RAST.CDS.1047, bin32.fa_assembly.RAST.CDS.1011, bin32.fa_assembly.RAST.CDS.157, bin32.fa_assembly.RAST.CDS.1010_mRNA, bin32.fa_assembly.RAST.CDS.1724, bin32.fa_assembly.RAST.CDS.1047_mRNA, bin32.fa_assembly.RAST.CDS.2065, bin32.fa_assembly.RAST.CDS.2054, bin32.fa_assembly.RAST.CDS.153_mRNA, bin32.fa_assembly.RAST.CDS.2141, bin32.fa_assembly.RAST.CDS.1722_mRNA, bin32.fa_assembly.RAST.CDS.2063, bin32.fa_assembly.RAST.CDS.1011_mRNA, bin32.fa_assembly.RAST.CDS.2244, bin32.fa_assembly.RAST.CDS.1720, bin32.fa_assembly.RAST.CDS.153, bin32.fa_assembly.RAST.CDS.829, bin32.fa_assembly.RAST.CDS.2055, bin32.fa_assembly.RAST.CDS.2066_mRNA, bin32.fa_assembly.RAST.CDS.2063_mRNA, bin32.fa_assembly.RAST.CDS.2066, bin32.fa_assembly.RAST.CDS.337, bin32.fa_assembly.RAST.CDS.1744, bin32.fa_assembly.RAST.CDS.1717_mRNA, bin32.fa_assembly.RAST.CDS.700, bin32.fa_assembly.RAST.CDS.338_mRNA, bin32.fa_assembly.RAST.CDS.748, bin32.fa_assembly.RAST.CDS.1988_mRNA, bin32.fa_assembly.RAST.CDS.352_mRNA, bin32.fa_assembly.RAST.CDS.974_mRNA, bin32.fa_assembly.RAST.CDS.2055_mRNA, bin32.fa_assembly.RAST.CDS.301, bin32.fa_assembly.RAST.CDS.2067, bin32.fa_assembly.RAST.CDS.974, bin32.fa_assembly.RAST.CDS.1002, bin32.fa_assembly.RAST.CDS.1724_mRNA, bin32.fa_assembly.RAST.CDS.228, bin32.fa_assembly.RAST.CDS.261_mRNA, bin32.fa_assembly.RAST.CDS.1987, bin32.fa_assembly.RAST.CDS.839, bin32.fa_assembly.RAST.CDS.228_mRNA, bin32.fa_assembly.RAST.CDS.769, bin32.fa_assembly.RAST.CDS.261, bin32.fa_assembly.RAST.CDS.341, bin32.fa_assembly.RAST.CDS.1581_mRNA, bin32.fa_assembly.RAST.CDS.1722, bin32.fa_assembly.RAST.CDS.839_mRNA, bin32.fa_assembly.RAST.CDS.838, bin32.fa_assembly.RAST.CDS.2142, bin32.fa_assembly.RAST.CDS.1625_mRNA, bin32.fa_assembly.RAST.CDS.336, bin32.fa_assembly.RAST.CDS.2244_mRNA, bin32.fa_assembly.RAST.CDS.1721_mRNA, bin32.fa_assembly.RAST.CDS.157_mRNA, bin32.fa_assembly.RAST.CDS.484_mRNA, bin32.fa_assembly.RAST.CDS.1500, bin32.fa_assembly.RAST.CDS.2135_mRNA, bin32.fa_assembly.RAST.CDS.1049, bin32.fa_assembly.RAST.CDS.2121, bin32.fa_assembly.RAST.CDS.1938_mRNA, bin32.fa_assembly.RAST.CDS.352, bin32.fa_assembly.RAST.CDS.2135, bin32.fa_assembly.RAST.CDS.1500_mRNA, bin32.fa_assembly.RAST.CDS.1723, bin32.fa_assembly.RAST.CDS.2064, bin32.fa_assembly.RAST.CDS.1711, bin32.fa_assembly.RAST.CDS.1667, bin32.fa_assembly.RAST.CDS.2064_mRNA, bin32.fa_assembly.RAST.CDS.2070, bin32.fa_assembly.RAST.CDS.1981, bin32.fa_assembly.RAST.CDS.1717, bin32.fa_assembly.RAST.CDS.1926, bin32.fa_assembly.RAST.CDS.2121_mRNA, bin32.fa_assembly.RAST.CDS.1010, bin32.fa_assembly.RAST.CDS.1723_mRNA, bin32.fa_assembly.RAST.CDS.484, bin32.fa_assembly.RAST.CDS.2070_mRNA, bin32.fa_assembly.RAST.CDS.1002_mRNA, bin32.fa_assembly.RAST.CDS.1213_mRNA, bin32.fa_assembly.RAST.CDS.1711_mRNA, bin32.fa_assembly.RAST.CDS.1865_mRNA, bin32.fa_assembly.RAST.CDS.1926_mRNA, bin32.fa_assembly.RAST.CDS.975_mRNA, bin32.fa_assembly.RAST.CDS.1721, bin32.fa_assembly.RAST.CDS.1643_mRNA, bin32.fa_assembly.RAST.CDS.2142_mRNA, bin32.fa_assembly.RAST.CDS.700_mRNA, bin32.fa_assembly.RAST.CDS.653, bin32.fa_assembly.RAST.CDS.653_mRNA, bin32.fa_assembly.RAST.CDS.1405, bin32.fa_assembly.RAST.CDS.25, bin32.fa_assembly.RAST.CDS.342, bin32.fa_assembly.RAST.CDS.1790, bin32.fa_assembly.RAST.CDS.1405_mRNA, bin32.fa_assembly.RAST.CDS.166_mRNA, bin32.fa_assembly.RAST.CDS.291_mRNA, bin32.fa_assembly.RAST.CDS.1931_mRNA, bin32.fa_assembly.RAST.CDS.291, bin32.fa_assembly.RAST.CDS.1931, bin32.fa_assembly.RAST.CDS.147_mRNA, bin32.fa_assembly.RAST.CDS.1025_mRNA, bin32.fa_assembly.RAST.CDS.1048, bin32.fa_assembly.RAST.CDS.127, bin32.fa_assembly.RAST.CDS.998_mRNA, bin32.fa_assembly.RAST.CDS.998, bin32.fa_assembly.RAST.CDS.342_mRNA, bin32.fa_assembly.RAST.CDS.895, bin32.fa_assembly.RAST.CDS.166, bin32.fa_assembly.RAST.CDS.292_mRNA, bin32.fa_assembly.RAST.CDS.1026, bin32.fa_assembly.RAST.CDS.1790_mRNA, bin32.fa_assembly.RAST.CDS.2120_mRNA, bin32.fa_assembly.RAST.CDS.1804, bin32.fa_assembly.RAST.CDS.147, bin32.fa_assembly.RAST.CDS.127_mRNA, bin32.fa_assembly.RAST.CDS.25_mRNA, bin32.fa_assembly.RAST.CDS.69, bin32.fa_assembly.RAST.CDS.1930_mRNA, bin32.fa_assembly.RAST.CDS.1025, bin32.fa_assembly.RAST.CDS.292, bin32.fa_assembly.RAST.CDS.1026_mRNA, bin32.fa_assembly.RAST.CDS.833, bin32.fa_assembly.RAST.CDS.2120, bin32.fa_assembly.RAST.CDS.1930, bin32.fa_assembly.RAST.CDS.833_mRNA, bin32.fa_assembly.RAST.CDS.1048_mRNA, bin32.fa_assembly.RAST.CDS.69_mRNA, bin32.fa_assembly.RAST.CDS.1804_mRNA, bin32.fa_assembly.RAST.CDS.895_mRNA, bin32.fa_assembly.RAST.CDS.795_mRNA, bin32.fa_assembly.RAST.CDS.1598, bin32.fa_assembly.RAST.CDS.1598_mRNA, bin32.fa_assembly.RAST.CDS.795, bin32.fa_assembly.RAST.CDS.1897, bin32.fa_assembly.RAST.CDS.268_mRNA, bin32.fa_assembly.RAST.CDS.269_mRNA, bin32.fa_assembly.RAST.CDS.268, bin32.fa_assembly.RAST.CDS.269, bin32.fa_assembly.RAST.CDS.471_mRNA, bin32.fa_assembly.RAST.CDS.471, bin32.fa_assembly.RAST.CDS.706, bin32.fa_assembly.RAST.CDS.66, bin32.fa_assembly.RAST.CDS.1902, bin32.fa_assembly.RAST.CDS.1980_mRNA, bin32.fa_assembly.RAST.CDS.68, bin32.fa_assembly.RAST.CDS.981, bin32.fa_assembly.RAST.CDS.148, bin32.fa_assembly.RAST.CDS.148_mRNA, bin32.fa_assembly.RAST.CDS.1588_mRNA, bin32.fa_assembly.RAST.CDS.982, bin32.fa_assembly.RAST.CDS.334_mRNA, bin32.fa_assembly.RAST.CDS.982_mRNA, bin32.fa_assembly.RAST.CDS.334, bin32.fa_assembly.RAST.CDS.1980, bin32.fa_assembly.RAST.CDS.68_mRNA, bin32.fa_assembly.RAST.CDS.1902_mRNA, bin32.fa_assembly.RAST.CDS.981_mRNA, bin32.fa_assembly.RAST.CDS.1588, bin32.fa_assembly.RAST.CDS.267, bin32.fa_assembly.RAST.CDS.267_mRNA, bin32.fa_assembly.RAST.CDS.2147, bin32.fa_assembly.RAST.CDS.2147_mRNA